Model Exported from COBRA Toolbox (LucaKristinas/msc-thesis-metabolism-to-ecology): Valine, Leucine, Isoleucine Metabolism
Organism: an organism or community that the file does not name
9 reactions and 8 genes.

- (R)-2,3-Dihydroxy-3-methylbutanoate → H2O + 3-Methyl-2-oxobutanoate in the cytosol. dihydroxy-acid dehydratase (2,3-dihydroxy-3-methylbutanoate) (EC 4.2.1.9), encoded by I3242_07695.
- H2O + Acetyl-CoA + 3-Methyl-2-oxobutanoate → H+ + CoA + 3-Carboxy-3-hydroxy-4-methylpentanoate in the cytosol. 2-isopropylmalate synthase (EC 2.3.3.13), encoded by I3242_00780.
- H2O + 2-Isopropylmaleate ⇌ 3-Carboxy-3-hydroxy-4-methylpentanoate in the cytosol. 2-isopropylmalate hydratase (EC 4.2.1.33), encoded by I3242_09235 and I3242_09230.
- NADP+ + (R)-2,3-Dihydroxy-3-methylbutanoate ⇌ H+ + NADPH + (S)-2-Acetolactate in the cytosol. ketol-acid reductoisomerase (2,3-dihydroxy-3-methylbutanoate) (EC 1.1.1.86), encoded by I3242_00575 and I3242_00570.
- 3-Carboxy-2-hydroxy-4-methylpentanoate ⇌ H2O + 2-Isopropylmaleate in the cytosol. 3-isopropylmalate dehydratase (EC 4.2.1.33), encoded by I3242_09235 and I3242_09230.
- L-Threonine → Ammonium + 2-Oxobutanoate in the cytosol. L-threonine deaminase (EC 4.3.1.19), encoded by I3242_09790.
- NAD+ + 3-Carboxy-2-hydroxy-4-methylpentanoate → H+ + NADH + 3-Carboxy-4-methyl-2-oxopentanoate in the cytosol. 3-isopropylmalate dehydrogenase (EC 1.1.1.85), encoded by I3242_02025.
- H+ + 3-Carboxy-4-methyl-2-oxopentanoate → CO2 + 4-Methyl-2-oxopentanoate in the cytosol. 2-Oxo-4-methyl-3-carboxypentanoate decarboxylation (EC 1.1.1.85), no gene assigned.
- 2-Oxoglutarate + L-Valine + NAD+ + CoA → L-Glutamate + NADH + CO2 + Isobutyryl-CoA in the cytosol. Lumped reaction for: VALTA, OIVD2, no gene assigned.

Genes: I3242_07695, I3242_00575, I3242_00570, I3242_00780, I3242_09235, I3242_09230, I3242_09790, I3242_02025